Histidine metabolism in Lactobacillus acidophilus DSM 9126
Subsystem of Lactobacillus acidophilus DSM 9126 (Tjmoutinho/Lactobacillus), a genome-scale metabolic model of Lactobacillus acidophilus DSM 9126. It holds 7 reactions and 8 genes.
The model file names no subsystems; reactions are grouped by the subsystem or pathway that their identifiers have in BiGG, VMH, KEGG or MetaCyc, so a group may be only a fragment of its pathway.

- H2O + Anserine <=> beta-Alanine + 1-Methylhistidine in the cytosol. beta-Alanyl-N(pai)-methyl-L-histidine hydrolase (EC 3.4.13.20, 3.4.13.5), encoded by 1226676_._3_._peg_._86.
- H2O + H+ + 4-Imidazolone-5-propanoate => N-Formimino-L-glutamate in the cytosol. 4-imidazolone-5-propanoate amidohydrolase (EC 3.5.2.7), encoded by 1226676_._3_._peg_._1189 or 1226676_._3_._peg_._676.
- L-Glutamate + 5-Formiminotetrahydrofolate <=> Tetrahydrofolate + N-Formimino-L-glutamate in the cytosol. 5-Formiminotetrahydrofolate:L-glutamate N-formiminotransferase (EC 2.1.2.5), encoded by 1226676_._3_._peg_._954.
- H2O + N-Formyl-L-aspartate <=> L-Aspartate + Formate in the cytosol. N-Formyl-L-aspartate amidohydrolase (EC 3.5.1.15, 3.5.1.8), encoded by 1226676_._3_._peg_._1050.
- L-Glutamate + Formamide => H2O + N-Formimino-L-glutamate in the cytosol. N-Formimino-L-glutamate formiminohydrolase (EC 3.5.3.8), encoded by 1226676_._3_._peg_._1169.
- H+ + L-Histidine <=> CO2 + Histamine in the cytosol. L-histidine carboxy-lyase (histamine-forming) (EC 4.1.1.22, 4.1.1.28), encoded by 1226676_._3_._peg_._742.
- D-erythro-imidazol-glycerol-phosphate => H2O + imidazole acetol-phosphate in the cytosol. D-erythro-1-(Imidazol-4-yl)glycerol 3-phosphate hydro-lyase (EC 4.2.1.19), encoded by 1226676_._3_._peg_._738.